Alcanivorax-pacificus (paromita98/RECONSTRUCTION-OF-GENOME-SCALE-METABOLIC-MODEL): coenzyme A biosynthesis II (eukaryotic)
Organism: Isoalcanivorax pacificus
3 reactions and 2 genes.

1. N-[(R)-4'-Phosphopantothenoyl]-L-cysteine carboxy-lyase (rxn02341_c0), EC 4.1.1.36
   H+ + (R)-4'-Phosphopantothenoyl-L-cysteine => CO2 + Phosphopantetheine  (cytosol)
   Genes: NZ_CP004387_1_88393_87206

2. ATP:pantetheine-4'-phosphate adenylyltransferase (rxn02175_c0), EC 2.7.7.3
   ATP + Phosphopantetheine <=> PPi + Dephospho-CoA  (cytosol)
   Genes: NZ_CP004387_1_118524_118066

3. ATP:dephospho-CoA 3'-phosphotransferase (rxn00100_c0), EC 2.7.1.24
   ATP + Dephospho-CoA => H+ + ADP + CoA  (cytosol)

Genes: NZ_CP004387_1_118524_118066, NZ_CP004387_1_88393_87206